Selenocompound metabolism in Listeria monocytogenes serotype 1/2a str. 99-6370
Subsystem of 1196179.3 (emmamglass/PATHGENN), a genome-scale metabolic model of Listeria monocytogenes serotype 1/2a str. 99-6370. It holds 8 reactions and 25 genes.
The model file names no subsystems; reactions are grouped by the subsystem or pathway that their identifiers have in BiGG, VMH, KEGG or MetaCyc, so a group may be only a fragment of its pathway.
Identifiers like fer:FNB15_04195 are KEGG genes, often of other species, which seem to stand in for this genome's matching genes.

1. ATP:selenate adenylyltransferase (rxn23129_c), EC 2.7.7.4
   Selenate + ATP <-> PPi + Adenylylselenate  (cytosol)
   Genes: fer:FNB15_04195 or rpe:RPE_1761 or bsk:BCA52141_I1379 or dvn:HQ394_03370 or pmob:HG718_01310 or nio:NITINOP_1277

2. Hydrogen selenide:NADP+ oxidoreductase (rxn32752_c), EC 1.8.1.-, 1.8.1.9
   Selenite + 3 NADPH + 4 H+ <-> Selenide + 3 H2O + 3 NADP  (cytosol)
   Genes: rop:ROP_71870 or hcv:FTV88_2844 or git:C6V83_10585 or cte:CT1512 or chg:AXF12_10775 or mvq:MYVA_2637 or lmo:lmo2478 or elm:ELI_0642 or tfa:BW733_11380

3. Selenide,Water Dikinase (rxn27531_c), EC 2.7.9.3
   H2O + ATP + Selenide <-> Selenophosphate + Phosphate + AMP + H+  (cytosol)
   Genes: mbs:MRBBS_2005

4. methaneselenol:NADP+ oxidoreductase (rxn16213_c), EC 1.8.1.9
   Methylselenic acid + 2 NADPH + 3 H+ <-> Methaneselenol + 2 H2O + 2 NADP  (cytosol)
   Genes: rop:ROP_71870 or hcv:FTV88_2844 or git:C6V83_10585 or cte:CT1512 or chg:AXF12_10775 or mvq:MYVA_2637 or lmo:lmo2478 or elm:ELI_0642 or tfa:BW733_11380

5. Selenomethionine methanethiol-lyase (deaminating) (rxn03263_c), EC 4.4.1.1, 4.4.1.11
   Selenomethionine + H2O <-> Methaneselenol + NH3 + 2-Oxobutyrate  (cytosol)
   Genes: rfr:Rfer_4139

6. O-phosphorylhomoserine phosphate-lyase (adding selenocysteine) (rxn31264_c), EC 2.5.1.48
   Selenocysteine + O-Phosphorylhomoserine <-> Phosphate + Selenocystathionine  (cytosol)
   Genes: lmo:lmo1680

7. Selenocystathionine L-homocysteine-lyase (deaminating) (rxn03379_c), EC 4.4.1.8
   Selenocystathionine + H2O <-> NH3 + Pyruvate + Selenohomocysteine  (cytosol)
   Genes: lmn:LM5578_2569 or lmn:LM5578_1826 or fia:NA23_01565

8. 5-methyltetrahydropteroyltri-L-glutamate:L-selenohomocysteine Se-methyltransferase (rxn16206_c), EC 2.1.1.13, 2.1.1.14
   Selenohomocysteine + 5-Methyltetrahydropteroyltri-L-glutamate <-> Selenomethionine + Tetrahydropteroyltri-L-glutamate  (cytosol)
   Genes: lmr:LMR479A_1780 or sagr:SAIL_20510 or daa:AKL17_2636 or lmn:LM5578_0924